One subsystem of recon2 (opencobra/cobratoolbox), a genome-scale metabolic model of an organism or community that the file does not name: 64 reactions.

1. 35cGMP nuclear transport
   3',5'-cyclic GMP(1-) [cytosol] <-> 3',5'-cyclic GMP(1-) [nucleus]

2. acetyl-CoA transport, nuclear
   acetyl-CoA(4-) [cytosol] <-> acetyl-CoA(4-) [nucleus]

3. Acetylcholin transport, nuclear trhough pores
   acetylcholine [nucleus] <-> acetylcholine [cytosol]

4. N-acetylneuraminate nuclear import
   N-acetylneuraminate [cytosol] -> N-acetylneuraminate [nucleus]

5. S-adenosyl-L-homocysteine nuclear transport
   S-adenosyl-L-homocysteine [cytosol] <-> S-adenosyl-L-homocysteine [nucleus]

6. S-adenosyl-L-methionine nuclear transport
   S-adenosyl-L-methionine [cytosol] <-> S-adenosyl-L-methionine [nucleus]

7. ATP diffusion in nucleus
   ATP(4-) [cytosol] <-> ATP(4-) [nucleus]

8. biocytin transport, nuclear
   biocytin [cytosol] <-> biocytin [nucleus]

9. Biotin transport, nuclear
   biotinate [cytosol] <-> biotinate [nucleus]

10. Choline transport, nuclear through pores
   choline [cytosol] <-> choline [nucleus]

11. CMP-Sia nuclear export
   CMP-N-acetyl-beta-neuraminate(2-) [nucleus] -> CMP-N-acetyl-beta-neuraminate(2-) [cytosol]

12. CO2 nuclear transport via diffusion
   CO2 [nucleus] <-> CO2 [cytosol]

13. coenzyme A transport, nuclear
   coenzyme A(4-) [cytosol] <-> coenzyme A(4-) [nucleus]

14. CTP diffusion in nucleus
   CTP(4-) [cytosol] <-> CTP(4-) [nucleus]

15. cytidine  transport in nucleus
   cytidine [cytosol] <-> cytidine [nucleus]

16. dATP diffusion in nucleus
   dATP(4-) [cytosol] <-> dATP(4-) [nucleus]

17. dCTP diffusion in nucleus
   dCTP [cytosol] <-> dCTP [nucleus]

18. dGTP diffusion in nucleus
   dGTP [cytosol] <-> dGTP [nucleus]

19. dIDP nuclear transport
   2'-deoxyinosine-5'-diphosphate [cytosol] <-> 2'-deoxyinosine-5'-diphosphate [nucleus]

20. dITP nuclear transport
   dITP(4-) [cytosol] <-> dITP(4-) [nucleus]

21. dNAD transport, nuclear trhough pore
   deamido-NAD(+) [cytosol] <-> deamido-NAD(+) [nucleus]

22. dTDP nuclear transport
   dTDP(3-) [cytosol] <-> dTDP(3-) [nucleus]

23. dTTP diffusion in nucleus
   dTTP(4-) [cytosol] <-> dTTP(4-) [nucleus]

24. dUDP nuclear transport
   dUDP(3-) [cytosol] <-> dUDP(3-) [nucleus]

25. dUMP nuclear transport
   dUMP(2-) [cytosol] <-> dUMP(2-) [nucleus]

26. deoxyuridine  transport in nucleus
   2'-deoxyuridine [cytosol] <-> 2'-deoxyuridine [nucleus]

27. Formate transport, nuclear
   formate [cytosol] <-> formate [nucleus]

28. GMP nuclear transport
   GMP(2-) [cytosol] <-> GMP(2-) [nucleus]

29. GTP diffusion in nucleus
   GTP(4-) [cytosol] <-> GTP(4-) [nucleus]

30. hydrogen peroxide nuclear transport
   hydrogen peroxide [cytosol] <-> hydrogen peroxide [nucleus]

31. H2O transport, nuclear
   H2O [nucleus] <-> H2O [cytosol]

32. 4-hydroxyretinoic acid transport, Nuclear
   all-trans-4-hydroxyretinoic acid [cytosol] <-> all-trans-4-hydroxyretinoic acid [nucleus]

33. IDP nuclear transport
   IDP(3-) [cytosol] <-> IDP(3-) [nucleus]

34. ITP nuclear transport
   ITP(3-) [cytosol] <-> ITP(3-) [nucleus]

35. L-lysine transport, nuclear
   L-lysinium(1+) [cytosol] <-> L-lysinium(1+) [nucleus]

36. inositol 1,3,4,5,6-pentakisphosphate nuclear transport (diffusion)
   myo-inositol 1,3,4,5,6-pentakisphosphate(10-) [cytosol] <-> myo-inositol 1,3,4,5,6-pentakisphosphate(10-) [nucleus]

37. 1D-myo-Inositol 1,3,4,6-tetrakisphosphate nuclear transport (diffusion)
   myo-inositol 1,3,4,6-tetrakisphosphate(8-) [cytosol] <-> myo-inositol 1,3,4,6-tetrakisphosphate(8-) [nucleus]

38. inositol 1,4-bisphosphate nuclear transport (diffusion)
   1D-myo-inositol 1,4-bisphosphate(4-) [cytosol] <-> 1D-myo-inositol 1,4-bisphosphate(4-) [nucleus]

39. inositol 1-phosphate nuclear transport (diffusion)
   1D-myo-inositol 1-phosphate(2-) [cytosol] <-> 1D-myo-inositol 1-phosphate(2-) [nucleus]

40. inositol hexakisphosphate nuclear transport (diffusion)
   myo-inositol hexakisphosphate(12-) [cytosol] <-> myo-inositol hexakisphosphate(12-) [nucleus]

41. NAD transport, nuclear through pores
   NAD(1-) [nucleus] <-> NAD(1-) [cytosol]

42. ammonia nuclear transport
   ammonium [cytosol] <-> ammonium [nucleus]

43. NICRNT transport, nuclear trhough pore
   nicotinate D-ribonucleotide(2-) [cytosol] <-> nicotinate D-ribonucleotide(2-) [nucleus]

44. NMN transport, nuclear trhough pore
   NMN(-) [cytosol] <-> NMN(-) [nucleus]

45. protein trimethyl lysine transport (nucleus to ER)
   Protein N6,N6,N6-trimethyl-L-lysine [nucleus] -> Protein N6,N6,N6-trimethyl-L-lysine [endoplasmic reticulum]

46. superoxide anion transport via diffusion (nucleus)
   superoxide [cytosol] <-> superoxide [nucleus]

47. O2 nuclear transport
   dioxygen [cytosol] <-> dioxygen [nucleus]

48. 4-oxo-retinoic acid transport, Nuclear
   4-oxo-retinoic acid [cytosol] <-> 4-oxo-retinoic acid [nucleus]

49. 13-cis-4-oxo-retinoic acid transport, Nuclear
   13-cis-oxo-retinoic acid [cytosol] <-> 13-cis-oxo-retinoic acid [nucleus]

50. phosphatidate transport, nuclear
   phosphatidate(2-) [cytosol] <-> phosphatidate(2-) [nucleus]

51. phosphatidylinositol nuclear transport (diffusion)
   1-phosphatidyl-1D-myo-inositol(1-) [cytosol] <-> 1-phosphatidyl-1D-myo-inositol(1-) [nucleus]

52. phosphatidylinositol 4,5-bisphosphate nuclear transport (diffusion)
   1-phosphatidyl-1D-myo-inositol 4,5-bisphosphate [cytosol] <-> 1-phosphatidyl-1D-myo-inositol 4,5-bisphosphate [nucleus]

53. phosphatidylinositol 4-phosphate nuclear transport (diffusion)
   1-phosphatidyl-1D-myo-inositol 4-phosphate(3-) [cytosol] <-> 1-phosphatidyl-1D-myo-inositol 4-phosphate(3-) [nucleus]

54. peptide (lysine) nuclear transport via diffusion
   Peptidyl-L-lysine [extracellular space] <-> Peptidyl-L-lysine [nucleus]

55. phosphate transport, nuclear
   phosphate [nucleus] <-> phosphate [cytosol]

56. 5-diphosphatidylinositol pentakisphosphate nuclear transport (diffusion)
   5-diphospho-1D-myo-inositol pentakisphosphate(13-) [cytosol] <-> 5-diphospho-1D-myo-inositol pentakisphosphate(13-) [nucleus]

57. Inorganic triphosphate transport through nuclear pore
   triphosphate(5-) [cytosol] <-> triphosphate(5-) [nucleus]

58. Retinoate transport, nuclear
   all-trans-retinoate [cytosol] <-> all-trans-retinoate [nucleus]

59. 13-cis-retinoic acid transport, nuclear
   isotretinoin [cytosol] <-> isotretinoin [nucleus]

60. uridine  transport in nucleus
   uridine [cytosol] <-> uridine [nucleus]

61. UTP diffusion in nucleus
   UTP(4-) [cytosol] <-> UTP(4-) [nucleus]

62. Transport reaction
   diphosphate(3-) [cytosol] <-> diphosphate(3-) [nucleus]

63. tanslocation of 1-alpha,25-Dihydroxyvitamin D3 to nucleus
   calcitriol [cytosol] -> calcitriol [nucleus]

64. transport of GABA
   gamma-aminobutyric acid [cytosol] -> gamma-aminobutyric acid [nucleus]

Subsystem: Transport, nuclear